Pentose and glucuronate interconversions in Rhodococcus equi NBRC 101255 = C 701
Subsystem of AGORA 1.03 Rhodococcus equi NBRC 101255 = C 701, a genome-scale metabolic model of Rhodococcus equi NBRC 101255 = C 701. It holds 7 reactions and 10 genes.

1. L-arabinitol:NADP oxidoreductase (ABTOXy)
   L-arabinitol + Nicotinamide adenine dinucleotide phosphate <-> L-arabinose + proton + Nicotinamide adenine dinucleotide phosphate - reduced  (cytosol)
   Genes: g.208134.CDS.1291 or g.208134.CDS.3850 or g.208134.CDS.1472 or g.208134.CDS.476

2. L-arabinose isomerase (ARAI), EC 5.3.1.4, 5.3.1.5
   L-arabinose <-> L-Ribulose  (cytosol)
   Genes: g.208134.CDS.3581

3. ATP:D-ribulose-5-phosphate 1-phosphotransferase (PRKIN)
   ATP + D-ribulose 5-phosphate(2-) <-> ADP + proton + D-Ribulose 1,5-bisphosphate  (cytosol)
   Genes: g.208134.CDS.1195

4. Ribulose isomerase, irreversible (RBLIi)
   D-ribulose -> D-Arabinose  (cytosol)
   Genes: unknown gene

5. Rhamnulose-1-phosphate aldolase (xylulose-1-phosphate) (RMPA2)
   L-Xylulose 1-phosphate -> Dihydroxyacetone phosphate + glycolaldehyde  (cytosol)
   Genes: g.208134.CDS.2029

6. UDPglucoseNAD+ oxidoreductase (UDPGDr)
   Water + 2 Nicotinamide adenine dinucleotide + UDPglucose <-> 3 proton + 2 Nicotinamide adenine dinucleotide - reduced + UDP-D-glucuronate  (cytosol)
   Genes: g.208134.CDS.4219 or g.208134.CDS.2404

7. xylose isomerase (XYLI1), EC 5.3.1.5
   aldehydo-D-xylose <-> D-xylulose  (cytosol)
   Genes: g.208134.CDS.1197